MGYG000313261.gff (ParkinsonLab/ChickenGIT_modeling): limonene degradation IV (anaerobic)
Organism: an organism or community that the file does not name
23 reactions and 1 gene.

1. 2,5-dioxopentanoate:NADP+ 5-oxidoreductase (rxn00196_c0), EC 1.2.1.3, 1.1.1.70
   H2O + NADP + 2,5-Dioxopentanoate <-> 2 H+ + NADPH + 2-Oxoglutarate  (cytosol)
   Genes: MGYG000313261_28_11384_9966

2. Acetaldehyde:NAD+ oxidoreductase (rxn00506_c0), EC 1.2.1.3, 1.1.1.70
   H2O + NAD + Acetaldehyde -> 2 H+ + NADH + Acetate  (cytosol)
   Genes: MGYG000313261_28_11384_9966

3. 3-aminopropanal:NAD+ oxidoreductase (rxn00653_c0), EC 1.2.1.3, 1.1.1.70
   2 H+ + NADH + beta-Alanine <-> H2O + NAD + 3-Aminopropanal  (cytosol)
   Genes: MGYG000313261_28_11384_9966

4. D-Glyceraldehyde:NAD+ oxidoreductase (rxn01286_c0), EC 1.2.1.3, 1.1.1.70
   H2O + NAD + D-Glyceraldehyde -> 2 H+ + NADH + Glycerate  (cytosol)
   Genes: MGYG000313261_28_11384_9966

5. 4-Aminobutyraldehyde:NAD+ oxidoreductase (rxn01459_c0), EC 1.2.1.3, 1.1.1.70
   H2O + NADP + 4-Aminobutanal -> 2 H+ + NADPH + GABA  (cytosol)
   Genes: MGYG000313261_28_11384_9966

6. 4-aminobutanal:NAD+ 1-oxidoreductase (rxn01851_c0), EC 1.2.1.3, 1.1.1.70
   H2O + NAD + 4-Aminobutanal -> 2 H+ + NADH + GABA  (cytosol)
   Genes: MGYG000313261_28_11384_9966

7. Indole-3-acetaldehyde:NAD+ oxidoreductase (rxn01937_c0), EC 1.2.1.3, 1.1.1.70
   H2O + NAD + Indoleacetaldehyde <-> 2 H+ + NADH + Indoleacetate  (cytosol)
   Genes: MGYG000313261_28_11384_9966

8. 2-Propyn-1-al:NAD+ oxidoreductase (rxn02106_c0), EC 1.2.1.3, 1.1.1.70
   H2O + NAD + 2-Propyn-1-al <-> 2 H+ + NADH + Propynoate  (cytosol)
   Genes: MGYG000313261_28_11384_9966

9. D-Glucuronolactone:NAD+ oxidoreductase (rxn02122_c0), EC 1.2.1.3, 1.1.1.70
   2 H2O + NAD + Glucurone -> 3 H+ + NADH + D-Glucarate  (cytosol)
   Genes: MGYG000313261_28_11384_9966

10. 4-Trimethylammoniobutanal:NAD+ 1-oxidoreductase (rxn02350_c0), EC 1.2.1.3, 1.1.1.70
   H2O + NAD + 4-Trimethylammoniobutanal <-> 2 H+ + NADH + gamma-butyrobetaine  (cytosol)
   Genes: MGYG000313261_28_11384_9966

11. 3,4-Dihydroxyphenylacetaldehyde:NAD+ oxidoreductase (rxn02364_c0), EC 1.2.1.3, 1.1.1.70
   H2O + NAD + Protocatechuatealdehyde <-> 2 H+ + NADH + Homoprotocatechuate  (cytosol)
   Genes: MGYG000313261_28_11384_9966

12. (S)-Methylmalonate semialdehyde:NAD+ oxidoreductase (rxn02729_c0), EC 1.2.1.3, 1.1.1.70
   H2O + NAD + 3-Oxo-2-methylpropanoate <-> 2 H+ + NADH + Methylmalonate  (cytosol)
   Genes: MGYG000313261_28_11384_9966

13. Imidazole acetaldehyde:NAD+ oxidoreductase (rxn02853_c0), EC 1.2.1.3, 1.1.1.70
   H2O + NAD + Imidazole acetaldehyde <-> 2 H+ + NADH + 4-Imidazoleacetate  (cytosol)
   Genes: MGYG000313261_28_11384_9966

14. 3alpha,7alpha-Dihydroxy-5beta-cholestan-26-al:NAD+ oxidoreductase (rxn03106_c0), EC 1.2.1.3, 1.1.1.70
   H2O + NAD + 3alpha,7alpha-Dihydroxy-5beta-cholestan-26-al <-> 2 H+ + NADH + 3alpha,7alpha-Dihydroxy-5beta-cholestanate  (cytosol)
   Genes: MGYG000313261_28_11384_9966

15. 3,4-Dihydroxymandelaldehyde:NAD+ oxidoreductase (rxn03335_c0), EC 1.2.1.3, 1.1.1.70
   H2O + NAD + 3,4-Dihydroxymandelaldehyde <-> 2 H+ + NADH + Dihydroxymandelic acid  (cytosol)
   Genes: MGYG000313261_28_11384_9966

16. 3-Methoxy-4-hydroxyphenylglycolaldehyde:NAD+ oxidoreductase (rxn03343_c0), EC 1.2.1.3, 1.1.1.70
   H2O + NAD + 3-Methoxy-4-hydroxyphenylglycolaldehyde <-> 2 H+ + NADH + Vanillylmandelic acid  (cytosol)
   Genes: MGYG000313261_28_11384_9966

17. 5-Hydroxyindoleacetaldehyde:NAD+ oxidoreductase (rxn03354_c0), EC 1.2.1.3, 1.1.1.70
   H2O + NAD + 5-Hydroxyindoleacetaldehyde <-> 2 H+ + NADH + 5-Hydroxyindoleacetate  (cytosol)
   Genes: MGYG000313261_28_11384_9966

18. N4-Acetylaminobutanal:NAD+ oxidoreductase (rxn03423_c0), EC 1.2.1.3, 1.1.1.70
   H2O + NAD + N4-Acetylaminobutanal <-> 2 H+ + NADH + 4-Acetamidobutanoate  (cytosol)
   Genes: MGYG000313261_28_11384_9966

19. Chloroacetaldehyde:NAD+ oxidoreductase (rxn03598_c0), EC 1.2.1.3, 1.1.1.70
   H2O + NAD + 2-Chloroethanal <-> 2 H+ + NADH + Chloroacetic acid  (cytosol)
   Genes: MGYG000313261_28_11384_9966

20. Aldehyde:NAD+ oxidoreductase (rxn04234_c0), EC 1.2.1.3, 1.1.1.70
   H2O + NAD + Perillaldehyde <-> 2 H+ + NADH + Perillic acid  (cytosol)
   Genes: MGYG000313261_28_11384_9966

21. 1-octanal dehydrogenase (NAD+) (rxn09975_c0), EC 1.2.1.3, 1.1.1.70
   H2O + NAD + octanal <-> 2 H+ + NADH + octanoate  (cytosol)
   Genes: MGYG000313261_28_11384_9966

22. fatty aldehyde dehydrogenase (rxn19124_c0), EC 1.2.1.3, 1.1.1.70
   H2O + NAD + 1-Octanal <-> 2 H+ + NADH + octanoate  (cytosol)
   Genes: MGYG000313261_28_11384_9966

23. 3-Butyn-1-al:NAD+ oxidoreductase (rxn33160_c0), EC 1.2.1.3, 1.1.1.70
   H2O + NAD + 3-Butyn-1-al <-> 2 H+ + NADH + 3-Butynoate  (cytosol)
   Genes: MGYG000313261_28_11384_9966